De Novo Triacylglycerol Biosynthesis TG(22:5(4Z,7Z,10Z,13Z,16Z)/22:4(7Z,10Z,13Z,16Z)/22:5(4Z,7Z,10Z,13Z,16Z)) (SMP0025569, PW026444)

Organism: Homo sapiens
Category: Metabolite Pathway / Metabolic

Summary
A triglyceride (TG, triacylglycerol, TAG, or triacylglyceride) is an ester derived from glycerol and three fatty acids. Triglycerides are the main constituents of body fat in humans and other animals, as well as vegetable fat. They are also present in the blood to enable the bidirectional transference of adipose fat and blood glucose from the liver, and are a major component of human skin oils. (Wikipedia) De novo biosynthesis of triglycerides is also known as the phosphatidic acid pathway, and it is mainly associated with the liver and adipose tissue. All membrane-localized enzymes are coloured dark green in the image. First, dihydroxyacetone phosphate (or glycerone phosphate) from glycolysis is used by the cytosolic enzyme glycerol-3-phosphate dehydrogenase [NAD(+)] to synthesize sn-glycerol 3-phosphate. Second, the mitochondrial outer membrane enzyme glycerol-3-phosphate acyltransferase esterifies an acyl-group to the sn-1 position of sn-glycerol 3-phosphate to form 1-acyl-sn-glycerol 3-phosphate (lysophosphatidic acid or LPA). The next three steps are localized to the endoplasmic reticulum membrane. The enzyme 1-acyl-sn-glycerol-3-phosphate acyltransferase converts LPA into phosphatidic acid (1,2-diacyl-sn-glycerol 3-phosphate) by esterifying an acyl-group to the sn-2 position of the glycerol backbone. Next, magnesium-dependent phosphatidate phosphatase catalyzes the conversion of phosphatidic acid into diacylglycerol. Last, the enzyme diacylglycerol O-acyltransferase synthesizes triacylglycerol from diacylglycerol and a fatty acyl-CoA.

Reactions and transport
1. NADH + Dihydroxyacetone phosphate + Hydrogen Ion => NAD + Glycerol 3-phosphate; enzyme: Glycerol-3-phosphate dehydrogenase [NAD(+)], cytoplasmic (GPD1)
2. Osbondoyl-CoA + Glycerol 3-phosphate => Coenzyme A + LPA(22:5(4Z,7Z,10Z,13Z,16Z)/0:0); enzyme: Glycerol-3-phosphate acyltransferase 1, mitochondrial (GPAM)
3. LPA(22:5(4Z,7Z,10Z,13Z,16Z)/0:0) + Adrenoyl-CoA => Coenzyme A + PA(22:5(4Z,7Z,10Z,13Z,16Z)/22:4(7Z,10Z,13Z,16Z)); enzyme: 1-acyl-sn-glycerol-3-phosphate acyltransferase alpha (AGPAT1)
4. PA(22:5(4Z,7Z,10Z,13Z,16Z)/22:4(7Z,10Z,13Z,16Z)) + Water => Phosphate + DG(22:5(4Z,7Z,10Z,13Z,16Z)/22:4(7Z,10Z,13Z,16Z)/0:0); enzyme: Phosphatidate phosphatase LPIN1 (LPIN1)
5. Osbondoyl-CoA + DG(22:5(4Z,7Z,10Z,13Z,16Z)/22:4(7Z,10Z,13Z,16Z)/0:0) => Coenzyme A + TG(22:5(4Z,7Z,10Z,13Z,16Z)/22:4(7Z,10Z,13Z,16Z)/22:5(4Z,7Z,10Z,13Z,16Z)); enzyme: Diacylglycerol O-acyltransferase 1 (DGAT1)

Linked pathways
Glycolysis via Dihydroxyacetone phosphate

Proteins
Glycerol-3-phosphate acyltransferase 1, mitochondrial (GPAM, Q9HCL2); Glycerol-3-phosphate dehydrogenase [NAD(+)], cytoplasmic (GPD1, P21695); 1-acyl-sn-glycerol-3-phosphate acyltransferase alpha (AGPAT1, Q99943); Diacylglycerol O-acyltransferase 1 (DGAT1, O75907); Phosphatidate phosphatase LPIN1 (LPIN1, Q14693)

Metabolites
Adrenoyl-CoA; Coenzyme A; DG(22:5(4Z,7Z,10Z,13Z,16Z)/22:4(7Z,10Z,13Z,16Z)/0:0); Dihydroxyacetone phosphate; Glycerol 3-phosphate; Hydrogen Ion; LPA(22:5(4Z,7Z,10Z,13Z,16Z)/0:0); NAD; NADH; Osbondoyl-CoA; PA(22:5(4Z,7Z,10Z,13Z,16Z)/22:4(7Z,10Z,13Z,16Z)); Phosphate; TG(22:5(4Z,7Z,10Z,13Z,16Z)/22:4(7Z,10Z,13Z,16Z)/22:5(4Z,7Z,10Z,13Z,16Z)); Water

References
PMID 18238778, PMID 21873652, PMID 16214399, PMID 8944226, PMID 24549054, PMID 7772607, PMID 14702039, PMID 17974005